Biotin metabolism in an organism or community that the file does not name
Subsystem of gapfilled_cpd00201_c0 (C-CoMP-STC/GEM-mit1002), a genome-scale metabolic model of an organism or community that the file does not name. It holds 7 reactions and 5 genes.
The model file names no subsystems; reactions are grouped by the subsystem or pathway that their identifiers have in BiGG, VMH, KEGG or MetaCyc, so a group may be only a fragment of its pathway.

1. Biotin:CoA ligase (AMP-forming), EC 6.2.1.11, 6.3.4.10, 6.3.4.11
   ATP + BIOT → PPi + Biotinyl-5-AMP  (cytosol)
   Genes: 3423

2. Biotinyl-5'-AMP:apo-[carboxylase] ligase (AMP-forming), EC 6.3.4.10, 6.3.4.11, 6.3.4.15
   Biotinyl-5-AMP + Apo-[carboxylase] ⇌ AMP + H+ + Holo-[carboxylase]  (cytosol)
   Genes: 3423

3. 6-Carboxyhexanoyl-CoA:L-alanine C-carboxyhexanoyltransferase (decarboxylating), EC 2.3.1.47
   L-Alanine + H+ + Pimeloyl-CoA → CoA + CO2 + 8-Amino-7-oxononanoate  (cytosol)
   Genes: 1336

4. S-Adenosyl-L-methionine:8-amino-7-oxononanoate aminotransferase, EC 2.6.1.62
   S-Adenosyl-L-methionine + 8-Amino-7-oxononanoate ⇌ 7-8-Diaminononanoate + S-Adenosyl-4-methylthio-2-oxobutanoate  (cytosol)
   Genes: 1334

5. 7,8-Diaminononanoate:carbon-dioxide cyclo-ligase, EC 6.3.3.3
   ATP + CO2 + 7-8-Diaminononanoate → ADP + Phosphate + 3 H+ + Dethiobiotin  (cytosol)
   Genes: 1338

6. pimelyl-[acyl-carrier protein] methyl ester hydrolase, EC 3.1.1.85
   H2O + O-[S-(6-methoxycarbonylhexanoyl)pantetheine-4'-phosphoryl]-L-serine(1-) residue ⇌ Methanol + 7-Hydroxy-7-oxoheptanoyl-[acyl-carrier protein]  (cytosol)
   Genes: 3895

7. RXN-11484, EC 2.3.1.47
   L-Alanine + H+ + 7-Hydroxy-7-oxoheptanoyl-[acyl-carrier protein] → CO2 + 8-Amino-7-oxononanoate + ACP  (cytosol)
   Genes: 1336

Genes: 3423, 1334, 1338, 1336, 3895